N-glycan degradation in Streptococcus sanguinis SK72
Subsystem of AGORA2 Streptococcus sanguinis SK72, a genome-scale metabolic model of Streptococcus sanguinis SK72, version 2.01. It holds 5 reactions and 7 genes.

- CMP-N-acetyl-beta-neuraminate(2-) + alpha-N-acetylneuraminosyl-(2->3)-beta-D-galactosyl-(1->4)-beta-D-glucosylceramide(1-) ⇌ CMP + GD3 + H+ in the cytosol. CMP-N-acetylneuraminate:alpha-N-acetylneuraminyl-2,3-beta-D-galactoside alpha-2,8-N-acetylneuraminyltransferase, encoded by HMPREF9381_RS09625 or HMPREF9381_RS08800.
- alpha-N-Acetylneuraminyl-2,3-beta-D-galactosyl-R + CMP-N-acetyl-beta-neuraminate(2-) ⇌ alpha-N-Acetylneuraminyl-2,8-alpha-N-acetylneuraminyl-2,3-beta-D- galactosyl-R + CMP + H+ in the cytosol. CMP-N-acetylneuraminate:alpha-N-acetylneuraminyl-2,3-beta-D-galactoside alpha-2,8-N-acetylneuraminyltransferase, encoded by HMPREF9381_RS08800 or HMPREF9381_RS09625.
- N-acetylneuraminate + GT1b ⇌ GQ1 + H2O in the cytosol. Acylneuraminyl hydrolase, encoded by HMPREF9381_RS10170.
- N-acetylneuraminate + D-galactosyl-N-acylsphingosine + H+ ⇌ N-Acetylneuraminyl-Galactosylceramide + H2O in the cytosol. Acylneuraminyl hydrolase, encoded by HMPREF9381_RS10170.
- ganglioside GM1 + H2O ⇌ N-Acetyl-D-galactosaminyl-1,4-beta-N-acetylneuraminyl-2,3-alpha-D- galactosyl-1,4-beta-D-glucosylceramide + D-Galactose in the cytosol. D-Galactosyl-N-acetyl-D-galactosaminyl-(N-acetylneuraminyl)-D- galactosyl-D-glucosylceramide galactohydrolase, encoded by WP_002903655.1 or WP_002905728.1 or HMPREF9381_RS00470 or HMPREF9381_RS10675.